De Novo Triacylglycerol Biosynthesis TG(i-24:0/16:0/i-22:0) (SMP0042623, PW043527)

Organism: Homo sapiens
Category: Metabolite Pathway / Metabolic

Summary:
A triglyceride (TG, triacylglycerol, TAG, or triacylglyceride) is an ester derived from glycerol and three fatty acids. Triglycerides are the main constituents of body fat in humans and other animals, as well as vegetable fat. They are also present in the blood to enable the bidirectional transference of adipose fat and blood glucose from the liver, and are a major component of human skin oils. (Wikipedia) De novo biosynthesis of triglycerides is also known as the phosphatidic acid pathway, and it is mainly associated with the liver and adipose tissue. All membrane-localized enzymes are coloured dark green in the image. First, dihydroxyacetone phosphate (or glycerone phosphate) from glycolysis is used by the cytosolic enzyme glycerol-3-phosphate dehydrogenase [NAD(+)] to synthesize sn-glycerol 3-phosphate. Second, the mitochondrial outer membrane enzyme glycerol-3-phosphate acyltransferase esterifies an acyl-group to the sn-1 position of sn-glycerol 3-phosphate to form 1-acyl-sn-glycerol 3-phosphate (lysophosphatidic acid or LPA). The next three steps are localized to the endoplasmic reticulum membrane. The enzyme 1-acyl-sn-glycerol-3-phosphate acyltransferase converts LPA into phosphatidic acid (1,2-diacyl-sn-glycerol 3-phosphate) by esterifying an acyl-group to the sn-2 position of the glycerol backbone. Next, magnesium-dependent phosphatidate phosphatase catalyzes the conversion of phosphatidic acid into diacylglycerol. Last, the enzyme diacylglycerol O-acyltransferase synthesizes triacylglycerol from diacylglycerol and a fatty acyl-CoA.

Proteins:
Glycerol-3-phosphate acyltransferase 1, mitochondrial (GPAM, Q9HCL2); Glycerol-3-phosphate dehydrogenase [NAD(+)], cytoplasmic (GPD1, P21695); 1-acyl-sn-glycerol-3-phosphate acyltransferase alpha (AGPAT1, Q99943); Diacylglycerol O-acyltransferase 1 (DGAT1, O75907); Phosphatidate phosphatase LPIN1 (LPIN1, Q14693)

Metabolites:
Coenzyme A; DG(i-24:0/16:0/0:0); Dihydroxyacetone phosphate; Glycerol 3-phosphate; Hydrogen Ion; Isodocosanoyl-CoA; Isotetracosanoyl-CoA; LPA(i-24:0/0:0); NAD; NADH; PA(i-24:0/16:0); Palmityl-CoA; Phosphate; TG(i-24:0/16:0/i-22:0); Water

Reactions and transport:
1. NADH + Dihydroxyacetone phosphate + Hydrogen Ion => NAD + Glycerol 3-phosphate; catalyst: Glycerol-3-phosphate dehydrogenase [NAD(+)], cytoplasmic (GPD1)
2. Isotetracosanoyl-CoA + Glycerol 3-phosphate => Coenzyme A + LPA(i-24:0/0:0); catalyst: Glycerol-3-phosphate acyltransferase 1, mitochondrial (GPAM)
3. Palmityl-CoA + LPA(i-24:0/0:0) => Coenzyme A + PA(i-24:0/16:0); catalyst: 1-acyl-sn-glycerol-3-phosphate acyltransferase alpha (AGPAT1)
4. PA(i-24:0/16:0) + Water => DG(i-24:0/16:0/0:0) + Phosphate; catalyst: Phosphatidate phosphatase LPIN1 (LPIN1)
5. Isodocosanoyl-CoA + DG(i-24:0/16:0/0:0) => Coenzyme A + TG(i-24:0/16:0/i-22:0); catalyst: Diacylglycerol O-acyltransferase 1 (DGAT1)

Linked pathways:
Glycolysis via Dihydroxyacetone phosphate

References:
PMID 18238778, PMID 21873652, PMID 16214399, PMID 8944226, PMID 24549054, PMID 7772607, PMID 14702039, PMID 17974005